Serinicoccus-marinus (paromita98/RECONSTRUCTION-OF-GENOME-SCALE-METABOLIC-MODEL): naringenin biosynthesis (engineered)
Organism: Serinicoccus marinus
3 reactions and 4 genes.

1. L-phenylalanine ammonia-lyase (trans-cinnamate-forming), EC 4.3.1.23, 4.3.1.25
   L-Phenylalanine → NH3 + (E)-Cinnamate  (cytosol)
   Genes: NZ_CP043808_1_3081858_3080299
   KEGG R00697; MetaNetX MNXR106649

2. L-tyrosine ammonia-lyase (trans-p-hydroxycinnamate-forming), EC 4.3.1.23, 4.3.1.25
   L-Tyrosine → NH3 + 4-Coumarate  (cytosol)
   Genes: NZ_CP043808_1_3081858_3080299
   KEGG R00737; MetaNetX MNXR106661

3. Ferulate:CoA ligase (AMP-forming), EC 6.2.1.34
   ATP + CoA + Ferulate → PPi + H+ + AMP + Feruloyl-CoA  (cytosol)
   Genes: NZ_CP043808_1_105929_107392 or NZ_CP043808_1_2447642_2446161 or NZ_CP043808_1_2898761_2900296
   KEGG R02194; MetaNetX MNXR99582

Genes: NZ_CP043808_1_3081858_3080299, NZ_CP043808_1_105929_107392, NZ_CP043808_1_2447642_2446161, NZ_CP043808_1_2898761_2900296